SRR9221952.asm1 (Gibbons-Lab/2021_microbiome_course_data), a genome-scale metabolic model of an organism or community that the file does not name: subsystems with one or two reactions
The model file names no subsystems; reactions are grouped by the subsystem or pathway that their identifiers have in BiGG, VMH, KEGG or MetaCyc, so a group may be only a fragment of its pathway.

- (R)-Propane-1,2-diol -> H2O + Propanal in the cytosol. R Propane 1 2 diol dehydratase, no gene assigned.
Subsystem: 1 2 Propanediol Catabolism

- H+ + L-Lactaldehyde + NADPH <-> 1,3-Propanediol + NADP+ in the cytosol. 1,3-propanediol dehydrogenase, encoded by k141_954_160.
Subsystem: Alternate Carbon

- 2-Oxoglutarate + Beta-Alanine <-> L-Glutamate + Malonate semialdehyde in the cytosol. 3-Aminopropanoate 2-oxoglutarate aminotransferase, encoded by k141_409_2.
- L-Aspartate + H+ -> L-Alanine + CO2 in the cytosol. Aspartate 4-decarboxylase (EC 4.1.1.12), encoded by k141_396_140.
Subsystem: Alanine, aspartate and glutamate metabolism

- 4-Hydroxyphenylacetaldehyde + H2O + NAD+ <-> 4-Hydroxyphenylacetate + 2 H+ + NADH in the cytosol. Aldehyde dehydrogenase  4 hydroxyphenylacetaldehyde  NAD (EC 1.2.1.53), encoded by k141_920_44.
Subsystem: Aromatic Acid Breakdown

- 4-Hydroxy-benzyl alcohol + NAD+ <-> 4-Hydroxybenzaldehyde + H+ + NADH in the cytosol. 4 hydroxy benzyl alcohol dehydrogenase, no gene assigned.
Subsystem: Cofactor and Prosthetic Group Biosynthesis, Thiamine Metabolism

- N-Acetyl-D-glucosamine 6-phosphate <-> N-Acetyl-D-glucosamine 1-phosphate in the cytosol. Phosphoacetylglucosamine mutase (EC 5.4.2.3), encoded by k141_1368_67.
Subsystem: Aminosugars metabolism

- Adenosyl cobinamide + H2O <-> Adenosyl-cobyric acid + 1-Aminopropan-2-ol in the cytosol. MNXR85327 (EC 3.5.1.90), encoded by k141_970_1.
Subsystem: Vitamins & Cofactor Biosynthesis

- 2-Aminoethylphosphonate + Pyruvate -> Phosphonoacetaldehyde + L-Alanine + H+ in the cytosol. 2 aminoethylphosphonate pyruvate transaminase (EC 2.6.1.37), no gene assigned.
Subsystem: aminophosphonate metabolism

- 5-amino-1-(5-phospho-D-ribosyl)imidazole + H2O -> 4-Amino-5-hydroxymethyl-2-methylpyrimidine + Glycolaldehyde + 0.5 O2 + Phosphate in the cytosol. 4 amino 5 hydroxymethyl 2 methylpyrimidine synthetase, encoded by k141_149_16.
Subsystem: Coenzymes and prosthetic groups

- 5-amino-1-(5-phospho-D-ribosyl)imidazole + CO2 <-> 5-amino-1-(5-phospho-D-ribosyl)imidazole-4-carboxylate + H+ in the cytosol. Phosphoribosylaminoimidazole carboxylase (EC 4.1.1.21), encoded by k141_106_76 or k141_106_77 or (k141_106_76 and k141_106_77).
Subsystem: IMP Biosynthesis

- (S)-3-Methyl-2-oxopentanoate + L-Glutamate <-> 2-Oxoglutarate + L-Isoleucine in the cytosol. Branched-chain-amino-acid transaminase, encoded by k141_712_45.
- 2-Oxoglutarate + D-Alanine <-> D-Glutamate + Pyruvate in the cytosol. D-alanine transaminase (EC 2.6.1.21), encoded by k141_396_127.
Subsystem: Stickland Reaction

- D-Glyceraldehyde + H+ + NADPH <-> Glycerol + NADP+ in the cytosol. Alcohol dehydrogenase  glycerol  NADP (EC 1.1.1.2, 1.1.1.21, 1.1.1.372, 1.1.1.72), encoded by k141_1202_10 or k141_396_33 or k141_962_59 or k141_97_102.
- D-Glyceraldehyde + H2O + NAD+ -> (R)-Glycerate + 2 H+ + NADH in the cytosol. D-Glyceraldehyde dehydrogenase (EC 1.2.1.3), encoded by k141_920_44.
Subsystem: Glycerolipid metabolism

- H2O + Indole 3 acetaldehyde + NAD+ -> 2 H+ + Indole 3 acetate + NADH in the cytosol. Aldehyde dehydrogenase (indole-3-acetaldehyde, NAD) (EC 1.2.1.3), encoded by k141_920_44.
- 2-Oxoglutarate + L-Tryptophan <-> L-Glutamate + Indolepyruvate in the cytosol. Tryptophan transaminase (EC 2.6.1.27), encoded by k141_164_79 or k141_393_34 or k141_90_7.
Subsystem: Tryptophan metabolism

- H2O + (S)-Methylmalonate semialdehyde + NAD+ <-> 2 H+ + Methylmalonate + NADH in the cytosol. ALDH_1, no gene assigned.
- Glutaryl-CoA mitochondria <-> Crotonoyl-CoA + CO2 + H+ in the cytosol. GCDH, no gene assigned.
Subsystem: Lysine degradation

- ATP + H+ + Pantetheine 4'-phosphate -> Dephospho-CoA + Diphosphate in the cytosol. ATP:pantetheine-4'-phosphate adenylyltransferase (EC 2.7.7.3), encoded by k141_920_30.
Subsystem: Cofactor and Prosthetic Group Biosynthesis, Pantothenate and CoA Biosynthesis

- L-Arabinose + H+ + NADPH -> L Arabinitol + NADP+ in the cytosol. Arabinose reductase (EC 1.1.1.2, 1.1.1.21), encoded by k141_1202_10 or k141_97_105.
Subsystem: Pentose and glucuronate interconversions

- L-Arginine + H2O -> Ornithine + Urea in the cytosol. Arginase (EC 3.5.3.1), encoded by k141_97_51.
Subsystem: Urea cycle/amino group metabolism

- Cellobiose + H2O -> 2 D-Glucose in the periplasm. Beta glucosidase  periplasmic, encoded by k141_1368_147.
Subsystem: Cell Envelope Biosynthesis, Cellulose Metabolism

- 3-Ureidoisobutyrate + H2O + 2 H+ -> L-3-Amino-isobutanoate + CO2 + Ammonium in the cytosol. Beta ureidopropionase, no gene assigned.
Subsystem: Alternate Carbon and Nitrogen source, Nucleotide Metabolism

- 2 Hydrogen peroxide -> 2 H2O + O2 in the cytosol. Catalase (EC 1.11.1.21, 1.11.1.6), encoded by k141_435_2.
- 2 H+ + 2 Superoxide anion -> Hydrogen peroxide + O2 in the cytosol. Superoxide dismutase (EC 1.15.1.1), encoded by k141_99_59.
Subsystem: ROS Detoxification

- Choline + FAD -> Betaine aldehyde + FADH2 in the cytosol. Choline dehydrogenase  FAD dependent (EC 1.1.99.1), encoded by k141_962_59.
Subsystem: Other function

- Carbon monoxide + 2 Oxidized ferredoxin + H2O <-> CO2 + 2 Reduced ferredoxin + 2 H+ in the cytosol. MNXR26399, no gene assigned.
Subsystem: Carbon metabolism

- 7,8-Dihydrofolate + H+ + NADH -> NAD+ + 5,6,7,8-Tetrahydrofolate in the cytosol. Dihydrofolate reductase (NAD+) (EC 1.5.1.3), encoded by k141_920_158 or k141_920_159.
- N1-(5-Phospho-D-ribosyl)glycinamide + H2O + 5,10-Methenyltetrahydrofolate -> N2-Formyl-N1-(5-phospho-D-ribosyl)glycinamide + 2 H+ + 5,6,7,8-Tetrahydrofolate in the cytosol. FGFT_1, encoded by k141_106_82.
Subsystem: One carbon pool by folate

- NADH + Orotate + H+ -> (S)-Dihydroorotate + NAD+ in the cytosol. Dihydoorotic acid dehydrogenase (EC 1.3.1.14), encoded by k141_1316_60.
Subsystem: Pyrimidine Biosynthesis

- 2,3-diketo-5-methylthio-1-phosphopentane + H2O -> 1,2-Dihydroxy-5-(methylthio)pent-1-en-3-one + Phosphate in the cytosol. Enolase-phosphatase E1 (EC 3.1.3.77), no gene assigned.
Subsystem: Methionine Salvage

- ATP + CoA + Tetradecanoate (n-C14:0) -> AMP + Diphosphate + Tetradecanoyl-CoA (n-C14:0CoA) in the cytosol. Fatty acid  CoA ligase  tetradecanoate, encoded by k141_1381_40.
Subsystem: Fatty Acid Degradation

- Formate + NAD+ -> CO2 + NADH in the cytosol. Formate dehydrogenase (EC 1.2.1.2), encoded by k141_396_103 or k141_920_112 or k141_954_165 or k141_97_95.
Subsystem: Methane metabolism

- Flavin mononucleotide reduced C17H21N4O9P + Hexanesulfonate + O2 -> FMN C17H19N4O9P + H2O + H+ + Hexanal + Sulfite in the cytosol. FMN dependent monooxygenase  hexanesulfonate, no gene assigned.
- Flavin mononucleotide reduced C17H21N4O9P + O2 + Taurine -> Aminoacetaldehyde C2H5NO + FMN C17H19N4O9P + H2O + H+ + Sulfite in the cytosol. FMN dependent monooxygenase  taurine, no gene assigned.
Subsystem: Phosphate and sulfur

- Farnesyl diphosphate + Isopentenyl diphosphate -> Geranylgeranyl diphosphate + Diphosphate in the cytosol. Farnesyltranstransferase (EC 2.5.1.29), encoded by k141_106_51 or k141_1098_51 or k141_149_19 or k141_31_77.
Subsystem: Cholesterol metabolism

- Beta-1,3/1,4-glucan (Barley, n=4, Glc beta1->3,4 Glc) + 3 H2O -> 4 D-Glucose in the cytosol. Glucan hydrolysis by beta-1,4- and beta-1,3 glucosidase, encoded by k141_1368_147.
- Beta-1,3/1,4-glucan (Barley, n=6, Glc beta1->3,4 Glc) + 5 H2O -> 6 D-Glucose in the cytosol. Glucan hydrolysis by beta-1,4- and beta-1,3 glucosidase, encoded by k141_1368_147.
Subsystem: Glucan Metabolism

- 4-Aminobutanoate [cytosol] + L-Glutamate [extracellular space] <-> 4-Aminobutanoate [extracellular space] + L-Glutamate [cytosol]. 4-aminobutyrate/glutamate antiport, no gene assigned.
Subsystem: Putative Transporters

- ATP + (R)-Glycerate -> 3-Phospho-D-glycerate + ADP + H+ in the cytosol. Glycerate kinase (EC 2.7.1.31), encoded by k141_409_54.
- Glyoxylate + H+ + NADH -> Glycolate + NAD+ in the cytosol. Glycolate dehydrogenase (NAD) (EC 1.1.1.26, 1.1.1.29, 1.1.1.79), encoded by k141_149_27.
Subsystem: Glyoxylate Metabolism

- 2 Reduced glutathione + Hydrogen peroxide -> Oxidized glutathione + 2 H2O in the extracellular space. Glutathione peroxidase (EC 1.11.1.9), encoded by k141_409_30.
- 2 Reduced glutathione + Hydrogen peroxide -> Oxidized glutathione + 2 H2O in the cytosol. Glutathione peridoxase (EC 1.11.1.9), encoded by k141_1381_40 or k141_409_30 or k141_954_57.
Subsystem: Glutathione metabolism

- H+ + NADPH <-> Hydrogen + NADP+ in the cytosol. Bidirectional [NiFe] Hydrogenase (EC 1.12.1.3, 1.12.1.5), encoded by k141_396_102 and k141_396_103 and k141_396_111.
Subsystem: Hydrogen production

- 3-Hydroxy-2-methylpropanoate + NAD+ -> H+ + S Methylmalonate semialdehyde + NADH in the cytosol. 3 hydroxyacyl CoA dehydrogenase, no gene assigned.
- Acetyl-CoA + 17 H+ + 6 Malonyl CoA + 12 NADPH -> 6 CO2 + 7 CoA + 5 H2O + 12 NADP+ + Tetradecanoate (n-C14:0) in the cytosol. B-ketoacyl synthetase (n-C14:0) (EC 2.3.1.41), encoded by (k141_702_12 and k141_702_14 and k141_702_15 and k141_702_16) or (k141_702_12 and k141_702_14 and k141_702_15 and k141_702_16 and k141_702_17).
Subsystem: Lipids

- 2 H+ + Hydroxylamine + NADH <-> H2O + NAD+ + Ammonium in the cytosol. Hydroxylamine reductase (EC 1.7.1.10, 1.7.99.1), encoded by k141_1098_31.
- Nitrate + Reduced thioredoxin -> H2O + Nitrite + Oxidized thioredoxin in the cytosol. NTRARz, encoded by k141_1381_40.
Subsystem: Nitrite metabolism

- All trans Hexaprenyl diphosphate + Isopentenyl diphosphate -> All-trans-Heptaprenyl diphosphate + Diphosphate in the cytosol. Trans-hexaprenyltranstransferase (EC 2.5.1.-), encoded by k141_106_51 or k141_149_19.
Subsystem: Teichoic acid biosynthesis

- Mercaptopyruvate + Sulfite -> Pyruvate + Thiosulfate in the cytosol. 3-Mercaptopyruvate:Cyanide Sulfurtransferase, no gene assigned.
Subsystem: Sulfite metabolism

- Isocitrate + NAD+ <-> 2-Oxoglutarate + CO2 + NADH in the cytosol. Isocitrate dehydrogenase (NAD) (EC 1.1.1.286, 1.1.1.41), encoded by k141_393_13.
Subsystem: Citrate cycle (TCA cycle)

- Acetyl-CoA + 20 H+ + 7 Malonyl CoA + 14 NADPH -> 7 CO2 + 8 CoA + 6 H2O + Hexadecanoate (n-C16:0) + 14 NADP+ in the cytosol. B-ketoacyl synthetase (palmitate, n-C16:0) (EC 2.3.1.41, 2.3.1.85), encoded by (k141_702_12 and k141_702_16) or (k141_702_14 and k141_702_15 and k141_702_16) or (k141_702_12 and k141_702_14 and k141_702_15 and k141_702_16 and k141_702_17).
Subsystem: Fatty acid elongation

- H2O + Laminaribiose -> 2 D-Glucose in the cytosol. Laminaribiase, encoded by k141_1368_147.
Subsystem: Laminarine Metabolism

- H+ + NADPH + 0.5 O2 -> H2O + NADP+ in the cytosol. Mehler reaction (EC 1.6.3.2), encoded by k141_920_110.
Subsystem: Photosynthesis

- CoA + Malonate semialdehyde + NAD+ -> Acetyl-CoA + CO2 + NADH in the cytosol. Methylmalonate-semialdehyde dehydrogenase (malonic semialdehyde) (EC 1.2.1.18, 1.2.1.27), no gene assigned.
Subsystem: Inositol Metabolism

- CoA + (S)-Methylmalonate semialdehyde + NAD+ -> CO2 + NADH + Propanoyl-CoA in the cytosol. (S)-Methylmalonate semialdehyde:NAD+ oxidoreductase (CoA-propanoylating) (EC 1.2.1.27), no gene assigned.
Subsystem: Propanoate metabolism

- D-Mannitol + NAD+ -> D-Fructose + H+ + NADH in the cytosol. Mannitol dehydrogenase (fructose) (EC 1.1.1.11, 1.1.1.67), no gene assigned.
- D-Mannitol + NAD+ <-> H+ + D-Mannose + NADH in the cytosol. Mannitol dehydrogenase (EC 1.1.1.255), no gene assigned.
Subsystem: Mannitol Metabolism

- Nitrite [cytosol] <-> Nitrite [extracellular space]. Nitrite transport, extracellular, encoded by k141_1316_48 or k141_164_22.
- Zinc [extracellular space] -> Zinc [cytosol]. Cation Diffusion Facilitator (Cdf) Tcdb:2.A.4.2.3, encoded by k141_1202_42 or k141_1368_149 or k141_920_45 or k141_954_159.
Subsystem: Channel-type facilitator

- L-Carnosine + H2O -> Beta-Alanine + L-Histidine in the cytosol. Nalpha-(beta-alanyl)-L-histidine hydrolase IR, encoded by k141_609_13.
Subsystem: beta-Alanine metabolism

- 3 H+ [cytosol] + Menaquinone 6 [cytosol] + NADPH [cytosol] -> 2 H+ [extracellular space] + Menaquinol 6 [cytosol] + NADP+ [cytosol]. NDH 1, encoded by k141_396_102.
Subsystem: Respiratory chain

- H+ + Ammonia <-> Ammonium in the cytosol. Ammomnium proton dissociation, spontaneous (no gene).
Subsystem: Other

- ATP + H2O -> ADP + H+ + Phosphate in the cytosol. Nucleoside-triphosphatase (ATP) (EC 3.6.1.15, 3.6.1.3, 3.6.1.5, 3.6.1.8, 3.6.3.1, 3.6.3.10, 3.6.3.11, 3.6.3.12, 3.6.3.14, 3.6.3.15, 3.6.3.16, 3.6.3.17, 3.6.3.18, 3.6.3.19, 3.6.3.2, 3.6.3.20, 3.6.3.21, 3.6.3.22, 3.6.3.23, 3.6.3.24, 3.6.3.25, 3.6.3.26, 3.6.3.27, 3.6.3.28, 3.6.3.29, 3.6.3.3, 3.6.3.30, 3.6.3.31, 3.6.3.32, 3.6.3.33, 3.6.3.34, 3.6.3.35, 3.6.3.36, 3.6.3.37, 3.6.3.38, 3.6.3.39, 3.6.3.4, 3.6.3.40, 3.6.3.41, 3.6.3.42, 3.6.3.43, 3.6.3.44, 3.6.3.46, 3.6.3.47, 3.6.3.48, 3.6.3.49, 3.6.3.5, 3.6.3.50, 3.6.3.51, 3.6.3.52, 3.6.3.53, 3.6.3.54, 3.6.3.6, 3.6.3.7, 3.6.3.8, 3.6.3.9, 3.6.4.1, 3.6.4.10, 3.6.4.11, 3.6.4.12, 3.6.4.13, 3.6.4.2, 3.6.4.3, 3.6.4.4, 3.6.4.5, 3.6.4.6, 3.6.4.7, 3.6.4.8, 3.6.4.9), encoded by k141_45_7 or k141_920_101.
- ATP + H2O -> ADP + H+ + Phosphate in the cytosol. ATP maintenance requirement (EC 3.6.1.15, 3.6.1.3, 3.6.1.5), no gene assigned.
Subsystem: Biomass and maintenance functions

- All-trans-Heptaprenyl diphosphate + Isopentenyl diphosphate -> All-trans-Octaprenyl diphosphate + Diphosphate in the cytosol. R05611, encoded by k141_106_51 or k141_149_19.
Subsystem: Ubiquinone and other terpenoid-quinone biosynthesis

- ATP [cytosol] + H2O [cytosol] + Ornithine [extracellular space] -> ADP [cytosol] + H+ [cytosol] + Ornithine [cytosol] + Phosphate [cytosol]. Ornithine transport via ABC system (EC 3.6.3.21), encoded by k141_1273_28.
Subsystem: ORN transport

- Dihydrosirohydrochlorin + NADP+ -> H+ + NADPH + Sirohydrochlorin in the cytosol. PC2DHG, encoded by k141_409_5.
Subsystem: Porphyrin and chlorophyll metabolism

- H+ + L-Phenylalanine -> CO2 + Phenethylamine in the cytosol. L-Phenylalanine carboxy-lyase (EC 4.1.1.28, 4.1.1.53), encoded by k141_97_48.
- H2O + O2 + Phenethylamine -> Hydrogen peroxide + Ammonium + Phenylacetaldehyde in the cytosol. Phenethylamine oxidase (EC 1.4.3.21, 1.4.3.22, 1.4.3.4, 1.4.3.6), no gene assigned.
Subsystem: Phenylalanine metabolism

- H2O + Phenethylamine + Pyrroloquinoline-quinone -> Ammonium + Phenylacetaldehyde + Reduced pyrroloquinoline-quinone in the periplasm. Phenethylamine pqq  oxidoreductase  deaminating, no gene assigned.
Subsystem: Aromatic Compounds Degradation, Phenylacetyl CoA Catabolom

- O2 + L-Phenylalanine + Tetrahydromonapterin -> Dihydromonapterin + H2O + L-Tyrosine in the cytosol. L Phenylalanine tetrahydrobiopterinoxygen oxidoreductase  Tetrahydromonapterin, no gene assigned.
Subsystem: Aromatic Compounds Degradation, Homogentisate pathway

- Phosphonoacetaldehyde + H2O + H+ + NAD+ -> NADH + Phosphonoacetate in the cytosol. PHHL2, encoded by k141_920_44.
- H2O + Phosphonoacetate <-> Acetate + 3 H+ + Phosphate in the cytosol. PHHL, encoded by k141_252_49.
Subsystem: Phosphonate and phosphate metabolism

- 47 GDP + Polyphosphate 50 -> 47 GTP + Inorganic triphosphate in the cytosol. Polyphosphate utilization  GDP dependent, encoded by k141_962_97.
- 47 ATP + Inorganic triphosphate <-> 47 ADP + Polyphosphate 50 in the cytosol. Polyphosphate kinase  PolyP synthesis, encoded by k141_962_97.
Subsystem: Inorganic polyphosphates metabolism

- D-4'-Phosphopantothenate + ATP + L-Cysteine -> N-((R)-4-Phosphopantothenoyl)-L-cysteine + AMP + H+ + Diphosphate in the cytosol. 4'-Phosphopantothenate:L-cysteine ligase (EC 6.3.2.5), encoded by k141_164_89.
Subsystem: CoA Biosynthesis

- Alpha-D-Ribose 5-phosphate + Uracil -> H2O + Pseudouridine 5 phosphate in the cytosol. Pseudouridylate synthase, encoded by k141_45_17 or k141_99_12.
Subsystem: Translation

- H2O + Raffinose -> D-Fructose + Melibiose in the cytosol. Raffinose hydrolyzing enzyme (EC 3.2.1.26), encoded by k141_396_126 or k141_712_68.
Subsystem: Raffinose Metabolism

- H2O + Raffinose -> D-Fructose + Melibiose in the periplasm. Raffinose hydrolase (EC 3.2.1.26), encoded by k141_712_68.
Subsystem: Alternate Carbon source

- H2O + Sucrose 6-phosphate -> Phosphate + Sucrose in the cytosol. Sucrose-phosphate phosphatase (EC 3.1.3.24), encoded by k141_106_50.
Subsystem: Glycogen and sucrose metabolism

- L-Cysteine + 1-deoxy-D-xylulose + L-Tyrosine -> 4-Hydroxy-benzyl alcohol + 4-Methyl-5-(2-hydroxyethyl)-thiazole + CO2 + H2O + 2 H+ + Ammonium + Pyruvate in the cytosol. THZSN, encoded by k141_920_171.
Subsystem: Thiamin Biosynthesis

- H2O + UDP-N-acetyl-D-glucosamine <-> N-Acetyl-D-mannosamine + H+ + UDP in the cytosol. UDP-N-acetyl-D-glucosamine 2-epimerase (Hydrolysis) (EC 3.2.1.183, 5.1.3.14, 5.1.3.7), encoded by k141_1487_6 or k141_149_71.
- UDP-N-acetyl-D-glucosamine <-> UDP-N-acetyl-D-galactosamine in the cytosol. UDP-N-acetylglucosamine 4-epimerase (EC 5.1.3.2, 5.1.3.7), encoded by k141_1487_6 or k141_712_39.
Subsystem: Aminosugar metabolism

- H+ + NADH + UDP-N-acetyl-3-O-(1-carboxyvinyl)-D-glucosamine -> NAD+ + UDP-N-acetylmuramate in the cytosol. UAGHD, encoded by k141_1098_4.
Subsystem: Amino sugar and nucleotide sugar metabolism

- Undecaprenyl-diphospho-N-acetylmuramoyl-L-alanyl-gamma-D-glutamyl-L-lysyl-D-alanyl-D-alanine + UDP-N-acetyl-D-glucosamine -> H+ + Undecaprenyl-diphospho-N-acetylmuramoyl-(N-acetylglucosamine)-L-alanyl-gamma-D-glutamyl-L-lysyl-D-alanyl-D-alanine + UDP in the cytosol. UDP-N-acetylglucosamine-N-acetylmuramyl-(pentapeptide)pyrophosphoryl-undecaprenol N-acetylglucosamine transferase (EC 2.4.1.227), encoded by k141_1098_5.
Subsystem: Peptidoglycan Metabolism